Reactions with no subsystem in Levilactobacillus brevis (part 1 of 3)
Subsystem of Lactobacillus brevis strain SRCM101106 (Tjmoutinho/Lactobacillus), a genome-scale metabolic model of Levilactobacillus brevis. It holds 337 reactions and 222 genes.

1. N-Acyl-L-aspartate amidohydrolase, EC 3.5.1.15
   H2O + N-Acyl-L-aspartate ⇌ L-Aspartate + Carboxylic acid  (cytosol)
   Genes: 1580_._127_._peg_._2202

2. aminopeptidase, EC 3.4.13.18
   H2O + gly-asp-L ⇌ Glycine + L-Aspartate  (cytosol)
   Genes: (1580_._127_._peg_._1954 or 1580_._127_._peg_._2043) or 1580_._127_._peg_._1075

3. Gly-Phe aminopeptidase, EC 3.4.11.2
   H2O + Gly-Phe ⇌ Glycine + L-Phenylalanine  (cytosol)
   Genes: (1580_._127_._peg_._1954 or 1580_._127_._peg_._2043) or 1580_._127_._peg_._1075

4. aminopeptidase, EC 3.4.13.18
   H2O + L-alanylglycine ⇌ Glycine + L-Alanine  (cytosol)
   Genes: (1580_._127_._peg_._1954 or 1580_._127_._peg_._2043) or 1580_._127_._peg_._1075

5. Gly-Try aminopeptidase, EC 3.4.11.2
   H2O + Gly-Tyr ⇌ Glycine + L-Tyrosine  (cytosol)
   Genes: (1580_._127_._peg_._1954 or 1580_._127_._peg_._2043) or 1580_._127_._peg_._1075

6. aminopeptidase, EC 3.4.13.18
   H2O + Gly-Gln ⇌ Glycine + L-Glutamine  (cytosol)
   Genes: (1580_._127_._peg_._1954 or 1580_._127_._peg_._2043) or 1580_._127_._peg_._1075

7. Gly-Cys aminopeptidase, EC 3.4.11.2
   H2O + Gly-Cys ⇌ Glycine + L-Cysteine  (cytosol)
   Genes: (1580_._127_._peg_._1954 or 1580_._127_._peg_._2043) or 1580_._127_._peg_._1075

8. methionyl aminopeptidase
   H2O + gly-glu-L ⇌ L-Glutamate + Glycine  (cytosol)
   Genes: (1580_._127_._peg_._1954 or 1580_._127_._peg_._2043) or 1580_._127_._peg_._1075

9. 10-Formyltetrahydrofolate:L-glutamate ligase (ADP-forming), EC 6.3.2.12, 6.3.2.17
   ATP + L-Glutamate + 10-Formyltetrahydrofolate → ADP + Phosphate + H+ + 10-Formyl-THF-L-glutamate  (cytosol)
   Genes: 1580_._127_._peg_._820 and 1580_._127_._peg_._820

10. methionyl aminopeptidase
   H2O + ala-L-glu-L ⇌ L-Glutamate + L-Alanine  (cytosol)
   Genes: (1580_._127_._peg_._1954 or 1580_._127_._peg_._2043) or 1580_._127_._peg_._1075

11. 4-Hydroxy-L-glutamate:2-oxoglutarate aminotransferase, EC 2.6.1.23
   2-Oxoglutarate + 4-Hydroxy-L-glutamate ⇌ L-Glutamate + 4-Hydroxy-2-oxoglutarate  (cytosol)
   Genes: 1580_._127_._peg_._1205 or 1580_._127_._peg_._2061

12. ATP:L-glutamate 1-phosphotransferase, EC 2.7.2.13
   ATP + L-Glutamate + H+ ⇌ ADP + L-Glutamyl 1-phosphate  (cytosol)
   Genes: 1580_._127_._peg_._585

13. GramPositiveBiomass auto biomass
   41.2914 ATP + 0.00793966 NAD + 0.00793966 NADP + 0.00793966 CoA + 0.00793966 FAD + 0.00793966 Pyridoxal phosphate + 0.00793966 S-Adenosyl-L-methionine + 0.261005 L-Glutamate + 0.00793966 Heme + 0.00793966 Mn2+ + 0.409331 Glycine + 0.00793966 Zn2+ + 0.267561 L-Alanine + 0.0424026 GTP + 0.323695 L-Lysine + 0.148326 L-Aspartate + 0.00793966 GSH + 0.00793966 Sulfate + 0.193398 L-Arginine + 0.0261242 CTP + 0.261005 L-Glutamine + 0.216753 L-Serine + 0.00793966 TPP + 0.00793966 Cu2+ + 0.113498 L-Methionine + 0.0282247 UTP + 0.00793966 Ca2+ + 0.0544956 L-Tryptophan + 0.176189 L-Phenylalanine + 41.257 H+ + 0.11104 L-Tyrosine + 0.056954 L-Cysteine + 0.00793966 Tetrahydrofolate + 0.00793966 Cl- + 0.34746 L-Leucine + 0.0146117 dATP + 0.00793966 Putrescine + 0.0819482 L-Histidine + 0.161028 L-Proline + 0.148326 L-Asparagine + 0.00793966 Co2+ + 0.307716 L-Valine + 0.186842 L-Threonine + 0.00793966 Calomide + 0.00793966 10-Formyltetrahydrofolate + 0.00793966 K+ + 0.00793966 Riboflavin + 0.0122629 dGTP + 0.00793966 Mg + 0.00793966 Spermidine + 0.270429 L-Isoleucine + 0.00793966 5-Methyltetrahydrofolate + 0.0122629 dCTP + 0.0146117 TTP + 0.00793966 Siroheme + 0.00180606 Bactoprenyl diphosphate + 0.00793966 Fe2+ + 0.00793966 fe3 + 0.00180606 tcam + 0.00793966 ACP + 0.00793966 2-Demethylmenaquinone 8 + 0.00793966 Menaquinone 8 + 0.00858713 phosphatidylethanolamine dioctadecanoyl + 0.00858713 Phosphatidylglycerol dioctadecanoyl + 0.00793966 Ubiquinone-8 + 0.00180606 Peptidoglycan polymer (n subunits) + 0.00180606 glycerol teichoic acid (n=45), linked, unsubstituted + 0.00180606 glycerol teichoic acid (n=45), linked, D-ala substituted + 0.00180606 glycerol teichoic acid (n=45), linked, glucose substituted + 0.00858713 Diisoheptadecanoylphosphatidylethanolamine + 0.00858713 Dianteisoheptadecanoylphosphatidylethanolamine + 0.00858713 Diisoheptadecanoylphosphatidylglycerol + 0.00858713 Dianteisoheptadecanoylphosphatidylglycerol + 0.00180606 Stearoyllipoteichoic acid (n=24), linked, unsubstituted + 0.00180606 Isoheptadecanoyllipoteichoic acid (n=24), linked, unsubstituted + 0.00180606 Anteisoheptadecanoyllipoteichoic acid (n=24), linked, unsubstituted + 0.00180606 Stearoyllipoteichoic acid (n=24), linked, glucose substituted + 0.00180606 Isoheptadecanoyllipoteichoic acid (n=24), linked, glucose substituted + 0.00180606 Anteisoheptadecanoyllipoteichoic acid (n=24), linked, glucose substituted + 0.00180606 Stearoyllipoteichoic acid (n=24), linked, N-acetyl-D-glucosamine + 0.00180606 Isoheptadecanoyllipoteichoic acid (n=24), linked, N-acetyl-D-glucosamine + 0.00180606 Anteisoheptadecanoyllipoteichoic acid (n=24), linked, N-acetyl-D-glucosamine + 0.00180606 Stearoyllipoteichoic acid (n=24), linked, D-alanine substituted + 0.00180606 Isoheptadecanoyllipoteichoic acid (n=24), linked, D-alanine substituted + 0.00180606 Anteisoheptadecanoyllipoteichoic acid (n=24), linked, D-alanine substituted + 0.00858713 Stearoylcardiolipin (B. subtilis) + 0.00858713 Isoheptadecanoylcardiolipin (B. subtilis) + 0.00858713 Anteisoheptadecanoylcardiolipin (B. subtilis) + Protein biosynthesis + DNA replication + RNA transcription → 45.354 H2O + 41.257 ADP + 41.2491 Phosphate + 0.184895 PPi + 0.00793966 Dimethylbenzimidazole + 0.00793966 Cobinamide + Biomass + 0.00793966 apo-ACP + 0.00722423 Peptidoglycan polymer (n-1 subunits)  (cytosol)

14. Teichoic acid (glucose substituted) export, EC 3.6.3.40
   Prenol-45n teichoic acid-glucose substituted + Peptidoglycan polymer (n-1 subunits) ⇌ H+ + Undecaprenylphosphate + glycerol teichoic acid (n=45), linked, glucose substituted  (cytosol)
   Genes: 1580_._127_._peg_._1329 and 1580_._127_._peg_._618

15. Teichoic acid (unsubstituted) export, EC 3.6.3.40
   Prenol-45n teichoic acid + Peptidoglycan polymer (n-1 subunits) ⇌ H+ + Undecaprenylphosphate + glycerol teichoic acid (n=45), linked, unsubstituted  (cytosol)
   Genes: 1580_._127_._peg_._1329 and 1580_._127_._peg_._618

16. Teichoic acid (D-alanine substituted) export, EC 3.6.3.40
   Prenol-45n teichoic acid-alanine substituted + Peptidoglycan polymer (n-1 subunits) ⇌ H+ + Undecaprenylphosphate + glycerol teichoic acid (n=45), linked, D-ala substituted  (cytosol)
   Genes: 1580_._127_._peg_._1329 and 1580_._127_._peg_._618

17. Peptidoglycan subunit synthesis
   Undecaprenyl-diphospho-N-acetylmuramoyl--N-acetylglucosamine-L-ala-D-glu-meso-2-6-diaminopimeloyl-D-ala-D-ala + Peptidoglycan polymer (n-1 subunits) ⇌ Bactoprenyl diphosphate + Peptidoglycan polymer (n subunits)  (cytosol)
   Genes: 1580_._127_._peg_._1209 or 1580_._127_._peg_._1528

18. methionyl aminopeptidase
   H2O + ala-L-Thr-L ⇌ L-Alanine + L-Threonine  (cytosol)
   Genes: (1580_._127_._peg_._1954 or 1580_._127_._peg_._2043) or 1580_._127_._peg_._1075

19. aminopeptidase, EC 3.4.13.18
   H2O + Ala-Gln ⇌ L-Alanine + L-Glutamine  (cytosol)
   Genes: (1580_._127_._peg_._1954 or 1580_._127_._peg_._2043) or 1580_._127_._peg_._1075

20. aminopeptidase, EC 3.4.13.18
   H2O + ala-L-asp-L ⇌ L-Alanine + L-Aspartate  (cytosol)
   Genes: (1580_._127_._peg_._1954 or 1580_._127_._peg_._2043) or 1580_._127_._peg_._1075

21. aminopeptidase, EC 3.4.13.18
   H2O + Ala-His ⇌ L-Alanine + L-Histidine  (cytosol)
   Genes: (1580_._127_._peg_._1954 or 1580_._127_._peg_._2043) or 1580_._127_._peg_._1075

22. methionyl aminopeptidase
   H2O + H+ + met-L-ala-L ⇌ L-Alanine + L-Methionine  (cytosol)
   Genes: (1580_._127_._peg_._1954 or 1580_._127_._peg_._2043) or 1580_._127_._peg_._1075

23. aminopeptidase, EC 3.4.13.18
   H2O + Gly-Met ⇌ Glycine + L-Methionine  (cytosol)
   Genes: (1580_._127_._peg_._1954 or 1580_._127_._peg_._2043) or 1580_._127_._peg_._1075

24. Gly-Leu aminopeptidase, EC 3.4.11.2
   H2O + Gly-Leu ⇌ Glycine + L-Leucine  (cytosol)
   Genes: (1580_._127_._peg_._1954 or 1580_._127_._peg_._2043) or 1580_._127_._peg_._1075

25. Glycodeoxycholate amidohydrolase, EC 3.5.1.24
   H2O + Glycodeoxycholate ⇌ Glycine + Deoxycholate  (cytosol)
   Genes: 1580_._127_._peg_._1336 or 1580_._127_._peg_._296 or 1580_._127_._peg_._742 or 1580_._127_._peg_._976

26. methionyl aminopeptidase
   H2O + gly-asn-L ⇌ Glycine + L-Asparagine  (cytosol)
   Genes: (1580_._127_._peg_._1954 or 1580_._127_._peg_._2043) or 1580_._127_._peg_._1075

27. Taurodeoxycholate amidohydrolase, EC 3.5.1.24
   H2O + Taurodeoxycholate ⇌ Taurine + Deoxycholate  (cytosol)
   Genes: 1580_._127_._peg_._1336 or 1580_._127_._peg_._296 or 1580_._127_._peg_._742 or 1580_._127_._peg_._976

28. thiazole phosphate synthesis
   ATP + L-Tyrosine + L-Cysteine + 1-deoxy-D-xylulose5-phosphate → H2O + CO2 + PPi + AMP + L-Alanine + 2 H+ + 4-Methyl-5--2-phosphoethyl-thiazole + 4-Hydroxy-benzylalcohol  (cytosol)
   Genes: 1580_._127_._peg_._1472

29. O-Acylcarnitine acylhydrolase, EC 3.1.1.28
   H2O + O-Acylcarnitine ⇌ Carboxylic acid + H+ + Carnitine  (cytosol)
   Genes: 1580_._127_._peg_._1916

30. Acyl-CoA hydrolase, EC 3.1.2.18, 3.1.2.19, 3.1.2.20
   H2O + Acyl-CoA ⇌ CoA + Carboxylic acid + 2 H+  (cytosol)
   Genes: 1580_._127_._peg_._14

31. rxn07056, EC 3.5.1.1, 3.5.1.12, 3.5.1.19
   H2O + Amide ⇌ NH3 + Carboxylic acid  (cytosol)
   Genes: 1580_._127_._peg_._1842 or 1580_._127_._peg_._1994 or 1580_._127_._peg_._2168

32. isohexadecanoyl-lipoteichoic acid synthesis (n=24), linked, unsubstituted, EC 2.7.8.12
   24 CDPglycerol + Diglucosyl-1,2 diisohexadecanoylglycerol ⇌ 24 CMP + 24 H+ + Isohexadecanoyllipoteichoic acid (n=24), linked, unsubstituted  (cytosol)
   Genes: 1580_._127_._peg_._1328 or 1580_._127_._peg_._311

33. isohexadecanoyl-lipoteichoic acid synthesis (n=24), unlinked, D-alanine substituted
   24 ATP + 24 D-Alanine + Isohexadecanoyllipoteichoic acid (n=24), linked, unsubstituted → 24 PPi + 24 AMP + 48 H+ + Isohexadecanoyllipoteichoic acid (n=24), linked, D-alanine substituted  (cytosol)
   Genes: 1580_._127_._peg_._1358

34. isohexadecanoyl-lipoteichoic acid synthesis (n=24), linked, glucose substituted, EC 2.4.1.52
   24 UDP-glucose + Isohexadecanoyllipoteichoic acid (n=24), linked, unsubstituted ⇌ 24 UDP + Isohexadecanoyllipoteichoic acid (n=24), linked, glucose substituted  (cytosol)
   Genes: 1580_._127_._peg_._1501 or 1580_._127_._peg_._1502 or 1580_._127_._peg_._1504 or 1580_._127_._peg_._1505 or 1580_._127_._peg_._1506

35. (S,S)-Butane-2,3-diol:NAD+ oxidoreductase
   NAD + (S,S)-2,3-Butanediol ⇌ NADH + H+ + (S)-Acetoin  (cytosol)
   Genes: 1580_._127_._peg_._1843

36. [Acyl-carrier-protein] acetyltransferase
   CoA + Myristoyl-ACP ⇌ Myristoyl-CoA + ACP  (cytosol)
   Genes: 1580_._127_._peg_._1124

37. stearyl-ACP:[acyl-carrier-protein] transferase, EC 2.3.1.3
   CoA + H+ + Octodecanoyl-ACP ⇌ strcoa + ACP  (cytosol)
   Genes: 1580_._127_._peg_._1124

38. 13-methyl-tetra-decanoyl-ACP:[acyl-carrier-protein] transferase, EC 2.3.1.0
   CoA + 2 H+ + 13-methyl-tetra-decanoyl-ACP ⇌ fa3coa + ACP  (cytosol)
   Genes: 1580_._127_._peg_._1124

39. 2-methylbutanoyl-CoA:[acyl-carrier-protein] transferase, EC 2.3.1.0
   2-Methylbutyryl-CoA + ACP ⇌ CoA + H+ + 2-methylbutyryl-ACP  (cytosol)
   Genes: 1580_._127_._peg_._1124

40. 4-methyl-3-oxo-hexanoyl-ACP:malonyl-[acyl-carrier-protein] C-acyltransferase (decarboxylating), EC 2.3.1.0
   Malonyl-acyl-carrierprotein- + 2-methylbutyryl-ACP → CO2 + ACP + 4-methyl-3-oxo-hexanoyl-ACP  (cytosol)
   Genes: 1580_._127_._peg_._1122 and 1580_._127_._peg_._1126

41. 2-methylpropionyl-CoA:[acyl-carrier-protein] transferase, EC 2.3.1.0
   Isobutyryl-CoA + ACP ⇌ CoA + H+ + isobutyryl-ACP  (cytosol)
   Genes: 1580_._127_._peg_._1124

42. 2-methylpropionyl-ACP:malonyl-[acyl-carrier-protein] C-acyltransferase (decarboxylating), EC 2.3.1.0
   Malonyl-acyl-carrierprotein- + isobutyryl-ACP → CO2 + ACP + 4-methyl-3-oxo-pentanoyl-ACP  (cytosol)
   Genes: 1580_._127_._peg_._1122 and 1580_._127_._peg_._1126

43. 14-methyl-hexa-decanoyl-ACP:[acyl-carrier-protein] transferase, EC 2.3.1.0
   CoA + 2 H+ + 14-methyl-hexa-decanoyl-ACP ⇌ fa12coa + ACP  (cytosol)
   Genes: 1580_._127_._peg_._1124

44. anteisoheptadecanoyl-1-acylglycerol-3-phosphate O-acyltransferase, EC 2.3.1.51
   fa12coa + 1-anteisoheptadecanoyl-sn-glycerol 3-phosphate → CoA + H+ + 1,2-dianteisoheptadecanoyl-sn-glycerol 3-phosphate  (cytosol)

45. anteisoheptadecanoyl-Diacylglycerol kinase, EC 2.7.1.107
   ATP + 1,2-Dianteisoheptadecanoyl-sn-glycerol ⇌ ADP + 1,2-dianteisoheptadecanoyl-sn-glycerol 3-phosphate  (cytosol)
   Genes: 1580_._127_._peg_._1319

46. anteisoheptadecanoyl-phosphatidate cytidylyltransferase, EC 2.7.7.41
   CTP + 1,2-dianteisoheptadecanoyl-sn-glycerol 3-phosphate ⇌ PPi + H+ + CDP-1,2-dianteisoheptadecanoylglycerol  (cytosol)
   Genes: 1580_._127_._peg_._1379

47. anteisoheptadecanoyl-CDPdiacylglycerol:sn-glycerol-3-phosphate 3-phosphatidyltransferase, EC 2.7.8.5
   Glycerol-3-phosphate + CDP-1,2-dianteisoheptadecanoylglycerol ⇌ CMP + Dianteisoheptadecanoylphosphatidylglycerophosphate  (cytosol)
   Genes: 1580_._127_._peg_._833

48. anteisoheptadecanoyl-Phosphatidylglycerophosphate phosphohydrolase, EC 3.1.3.27
   H2O + Dianteisoheptadecanoylphosphatidylglycerophosphate → Phosphate + H+ + Dianteisoheptadecanoylphosphatidylglycerol  (cytosol)

49. anteisoheptadecanoyl-cardiolipin synthase
   2 Dianteisoheptadecanoylphosphatidylglycerol → Glycerol + Anteisoheptadecanoylcardiolipin (B. subtilis)  (cytosol)

50. Glycerophosphodiester phosphodiesterase (Glycerophosphoglycerol), EC 3.1.4.46
   H2O + Glycerophosphoglycerol ⇌ H+ + Glycerol-3-phosphate + Glycerol  (cytosol)
   Genes: 1580_._127_._peg_._1064 or 1580_._127_._peg_._2332 or 1580_._127_._peg_._805

51. isopentadecanoyl-CDPdiacylglycerol:sn-glycerol-3-phosphate 3-phosphatidyltransferase, EC 2.7.8.5
   Glycerol-3-phosphate + CDP-1,2-diisopentadecanoylglycerol ⇌ CMP + Diisopentadecanoylphosphatidylglycerophosphate  (cytosol)
   Genes: 1580_._127_._peg_._833

52. Lysophospholipase L2 (2-acylglycerophosphotidate, n-C12:0), EC 3.1.1.5
   H2O + 2-dodecanoyl-sn-glycerol 3-phosphate ⇌ 2 H+ + Glycerol-3-phosphate + ddca  (cytosol)
   Genes: 1580_._127_._peg_._1895 or 1580_._127_._peg_._1896

53. Lysophospholipase L1 (2-acylglycerophosphotidate, n-C12:0) (periplasm), EC 3.1.1.5
   H2O + 1-dodecanoyl-sn-glycerol 3-phosphate ⇌ H+ + Glycerol-3-phosphate + ddca  (cytosol)
   Genes: 1580_._127_._peg_._1895 or 1580_._127_._peg_._1896

54. Lysophospholipase L2 (2-acylglycerophosphotidate, n-C18:1), EC 3.1.1.5
   H2O + 2-octadec-11-enoyl-sn-glycerol 3-phosphate ⇌ 2 H+ + Glycerol-3-phosphate + octadecenoate  (cytosol)
   Genes: 1580_._127_._peg_._1895 or 1580_._127_._peg_._1896

55. Lysophospholipase L1 (2-acylglycerophosphotidate, n-C18:1) (periplasm), EC 3.1.1.5
   H2O + 1-octadec-11-enoyl-sn-glycerol 3-phosphate ⇌ 2 H+ + Glycerol-3-phosphate + octadecenoate  (cytosol)
   Genes: 1580_._127_._peg_._1895 or 1580_._127_._peg_._1896

56. anteisopentadecanoyl-CDPdiacylglycerol:sn-glycerol-3-phosphate 3-phosphatidyltransferase, EC 2.7.8.5
   Glycerol-3-phosphate + CDP-1,2-dianteisopentadecanoylglycerol ⇌ CMP + Dianteisopentadecanoylphosphatidylglycerophosphate  (cytosol)
   Genes: 1580_._127_._peg_._833

57. Lysophospholipase L1 (2-acylglycerophosphotidate, n-C16:0) (periplasm), EC 3.1.1.5
   H2O + 1-hexadecanoyl-sn-glycerol 3-phosphate ⇌ 2 H+ + Glycerol-3-phosphate + Palmitate  (cytosol)
   Genes: 1580_._127_._peg_._1895 or 1580_._127_._peg_._1896

58. Phosphatidylglycerol synthase (n-C16:0), EC 2.7.8.5
   Glycerol-3-phosphate + CDP-1,2-dihexadecanoylglycerol ⇌ CMP + Phosphatidylglycerophosphate dihexadecanoyl  (cytosol)
   Genes: 1580_._127_._peg_._833

59. Phosphatidylglycerol synthase (n-C18:1), EC 2.7.8.5
   Glycerol-3-phosphate + CDP-1,2-dioctadec-11-enoylglycerol ⇌ CMP + Phosphatidylglycerophosphate dioctadec-11-enoyl  (cytosol)
   Genes: 1580_._127_._peg_._833

60. Lysophospholipase L2 (2-acylglycerophosphotidate, n-C18:0), EC 3.1.1.5
   H2O + 2-octadecanoyl-sn-glycerol 3-phosphate ⇌ 2 H+ + Glycerol-3-phosphate + ocdca  (cytosol)
   Genes: 1580_._127_._peg_._1895 or 1580_._127_._peg_._1896

61. Lysophospholipase L1 (2-acylglycerophosphotidate, n-C18:0) (periplasm), EC 3.1.1.5
   H2O + 1-octadecanoyl-sn-glycerol 3-phosphate ⇌ H+ + Glycerol-3-phosphate + ocdca  (cytosol)
   Genes: 1580_._127_._peg_._1895 or 1580_._127_._peg_._1896

62. isohexadecanoyl-CDPdiacylglycerol:sn-glycerol-3-phosphate 3-phosphatidyltransferase, EC 2.7.8.5
   Glycerol-3-phosphate + CDP-1,2-diisohexadecanoylglycerol ⇌ CMP + Diisohexadecanoylphosphatidylglycerophosphate  (cytosol)
   Genes: 1580_._127_._peg_._833

63. Lysophospholipase L2 (2-acylglycerophosphotidate, n-C16:1), EC 3.1.1.5
   H2O + 2-hexadec-9-enoyl-sn-glycerol 3-phosphate ⇌ 2 H+ + Glycerol-3-phosphate + hexadecenoate  (cytosol)
   Genes: 1580_._127_._peg_._1895 or 1580_._127_._peg_._1896

64. Phosphatidylglycerol synthase (n-C18:0), EC 2.7.8.5
   Glycerol-3-phosphate + CDP-1,2-dioctadecanoylglycerol ⇌ CMP + Phosphatidylglycerophosphate dioctadecanoyl  (cytosol)
   Genes: 1580_._127_._peg_._833

65. Lysophospholipase L2 (2-acylglycerophosphotidate, n-C16:0), EC 3.1.1.5
   H2O + 2-hexadecanoyl-sn-glycerol 3-phosphate ⇌ 2 H+ + Glycerol-3-phosphate + Palmitate  (cytosol)
   Genes: 1580_._127_._peg_._1895 or 1580_._127_._peg_._1896

66. Phosphatidylglycerol synthase (n-C14:1), EC 2.7.8.5
   Glycerol-3-phosphate + CDP-1,2-ditetradec-7-enoylglycerol ⇌ CMP + Phosphatidylglycerophosphate ditetradec-7-enoyl  (cytosol)
   Genes: 1580_._127_._peg_._833

67. Lysophospholipase L2 (2-acylglycerophosphotidate, n-C14:0), EC 3.1.1.5
   H2O + 2-tetradecanoyl-sn-glycerol 3-phosphate ⇌ 2 H+ + Glycerol-3-phosphate + Myristic acid  (cytosol)
   Genes: 1580_._127_._peg_._1895 or 1580_._127_._peg_._1896

68. Phosphatidylglycerol synthase (n-C14:0), EC 2.7.8.5
   Glycerol-3-phosphate + CDP-1,2-ditetradecanoylglycerol ⇌ CMP + Phosphatidylglycerophosphate ditetradecanoyl  (cytosol)
   Genes: 1580_._127_._peg_._833

69. isoheptadecanoyl-CDPdiacylglycerol:sn-glycerol-3-phosphate 3-phosphatidyltransferase, EC 2.7.8.5
   Glycerol-3-phosphate + CDP-1,2-diisoheptadecanoylglycerol ⇌ CMP + Diisoheptadecanoylphosphatidylglycerophosphate  (cytosol)
   Genes: 1580_._127_._peg_._833

70. isoheptadecanoyl-Phosphatidylglycerophosphate phosphohydrolase, EC 3.1.3.27
   H2O + Diisoheptadecanoylphosphatidylglycerophosphate → Phosphate + H+ + Diisoheptadecanoylphosphatidylglycerol  (cytosol)

71. isoheptadecanoyl-cardiolipin synthase
   2 Diisoheptadecanoylphosphatidylglycerol → Glycerol + Isoheptadecanoylcardiolipin (B. subtilis)  (cytosol)

72. Lysophospholipase L1 (2-acylglycerophosphotidate, n-C16:1) (periplasm), EC 3.1.1.5
   H2O + 1-hexadec-9-enoyl-sn-glycerol 3-phosphate ⇌ 2 H+ + Glycerol-3-phosphate + hexadecenoate  (cytosol)
   Genes: 1580_._127_._peg_._1895 or 1580_._127_._peg_._1896

73. isotetradecanoyl-CDPdiacylglycerol:sn-glycerol-3-phosphate 3-phosphatidyltransferase, EC 2.7.8.5
   Glycerol-3-phosphate + CDP-1,2-diisotetradecanoylglycerol ⇌ CMP + Diisotetradecanoylphosphatidylglycerophosphate  (cytosol)
   Genes: 1580_._127_._peg_._833

74. Lysophospholipase L1 (2-acylglycerophosphotidate, n-C14:0) (periplasm), EC 3.1.1.5
   H2O + 1-tetradecanoyl-sn-glycerol 3-phosphate ⇌ H+ + Glycerol-3-phosphate + Myristic acid  (cytosol)
   Genes: 1580_._127_._peg_._1895 or 1580_._127_._peg_._1896

75. Phosphatidylglycerol synthase (n-C12:0), EC 2.7.8.5
   Glycerol-3-phosphate + CDP-1,2-didodecanoylglycerol ⇌ CMP + Phosphatidylglycerophosphate didodecanoyl  (cytosol)
   Genes: 1580_._127_._peg_._833

76. Phosphatidylglycerol synthase (n-C16:1), EC 2.7.8.5
   Glycerol-3-phosphate + CDP-1,2-dihexadec-9-enoylglycerol ⇌ CMP + Phosphatidylglycerophosphate dihexadec-9-enoyl  (cytosol)
   Genes: 1580_._127_._peg_._833

77. isoheptadecanoyl-glycerol-3-phosphate O-acyltransferase, EC 2.3.1.15
   Glycerol-3-phosphate + fa11coa → CoA + 1-isoheptadecanoyl-sn-glycerol 3-phosphate  (cytosol)

78. isoheptadecanoyl-1-acylglycerol-3-phosphate O-acyltransferase, EC 2.3.1.51
   fa11coa + 1-isoheptadecanoyl-sn-glycerol 3-phosphate → CoA + H+ + 1,2-diisoheptadecanoyl-sn-glycerol 3-phosphate  (cytosol)

79. isoheptadecanoyl-Diacylglycerol kinase, EC 2.7.1.107
   ATP + 1,2-Diisoheptadecanoyl-sn-glycerol ⇌ ADP + 1,2-diisoheptadecanoyl-sn-glycerol 3-phosphate  (cytosol)
   Genes: 1580_._127_._peg_._1319

80. isoheptadecanoyl-phosphatidate cytidylyltransferase, EC 2.7.7.41
   CTP + 1,2-diisoheptadecanoyl-sn-glycerol 3-phosphate ⇌ PPi + H+ + CDP-1,2-diisoheptadecanoylglycerol  (cytosol)
   Genes: 1580_._127_._peg_._1379

81. isoheptadecanoyl-CDPdiacylglycerol-serine O-phosphatidyltransferase, EC 2.7.8.8
   L-Serine + CDP-1,2-diisoheptadecanoylglycerol → CMP + 2 H+ + Diisoheptadecanoylphosphatidylserine  (cytosol)

82. isoheptadecanoyl-phosphatidylserine decarboxylase, EC 4.1.1.65
   2 H+ + Diisoheptadecanoylphosphatidylserine → CO2 + Diisoheptadecanoylphosphatidylethanolamine  (cytosol)

83. anteisoheptadecanoyl-glycerol-3-phosphate O-acyltransferase, EC 2.3.1.15
   Glycerol-3-phosphate + fa12coa → CoA + 1-anteisoheptadecanoyl-sn-glycerol 3-phosphate  (cytosol)

84. Lysophospholipase L2 (2-acylglycerophosphoethanolamine, n-C14:0), EC 3.1.1.5
   H2O + 2-Acyl-sn-glycero-3-phosphoethanolamine tetradecanoyl ⇌ H+ + Glycerophosphoethanolamine + Myristic acid  (cytosol)
   Genes: 1580_._127_._peg_._1895 or 1580_._127_._peg_._1896

85. Lysophospholipase L1 (2-acylglycerophosphoethanolamine, n-C16:1) (periplasm), EC 3.1.1.5
   H2O + 1-Acyl-sn-glycero-3-phosphoethanolamine hexadec-9-enoyl ⇌ H+ + Glycerophosphoethanolamine + hexadecenoate  (cytosol)
   Genes: 1580_._127_._peg_._1895 or 1580_._127_._peg_._1896

86. Lysophospholipase L2 (2-acylglycerophosphoethanolamine, n-C12:0), EC 3.1.1.5
   H2O + 2-Acyl-sn-glycero-3-phosphoethanolamine dodecanoyl ⇌ H+ + Glycerophosphoethanolamine + ddca  (cytosol)
   Genes: 1580_._127_._peg_._1895 or 1580_._127_._peg_._1896

87. Lysophospholipase L1 (2-acylglycerophosphoethanolamine, n-C18:1) (periplasm), EC 3.1.1.5
   H2O + L-2-Lysophosphatidylethanolamine ⇌ H+ + Glycerophosphoethanolamine + octadecenoate  (cytosol)
   Genes: 1580_._127_._peg_._1895 or 1580_._127_._peg_._1896

88. Lysophospholipase L2 (2-acylglycerophosphoethanolamine, n-C16:0), EC 3.1.1.5
   H2O + 2-Acyl-sn-glycero-3-phosphoethanolamine (n-C16:0) ⇌ H+ + Palmitate + Glycerophosphoethanolamine  (cytosol)
   Genes: 1580_._127_._peg_._1895 or 1580_._127_._peg_._1896

89. Lysophospholipase L1 (2-acylglycerophosphoglycerol, n-C16:0) (periplasm), EC 3.1.1.5
   H2O + 1-Acyl-sn-glycero-3-phosphoglycerol hexadecanoyl ⇌ H+ + Palmitate + Glycerophosphoglycerol  (cytosol)
   Genes: 1580_._127_._peg_._1895 or 1580_._127_._peg_._1896

90. Lysophospholipase L2 (2-acylglycerophosphoglycerol, n-C16:0), EC 3.1.1.5
   H2O + 2-Acyl-sn-glycero-3-phosphoglycerol hexadecanoyl ⇌ H+ + Palmitate + Glycerophosphoglycerol  (cytosol)
   Genes: 1580_._127_._peg_._1895 or 1580_._127_._peg_._1896

91. Lysophospholipase L1 (2-acylglycerophosphoethanolamine, n-C16:0) (periplasm), EC 3.1.1.5
   H2O + 1-Acyl-sn-glycero-3-phosphoethanolamine hexadecanoyl ⇌ H+ + Palmitate + Glycerophosphoethanolamine  (cytosol)
   Genes: 1580_._127_._peg_._1895 or 1580_._127_._peg_._1896

92. b-ketoacyl synthetase (palmitate, n-C16:0)
   6 H2O + 14 NADP + 8 CoA + 7 CO2 + Palmitate → 14 NADPH + Acetyl-CoA + 20 H+ + 7 Malonyl-CoA  (cytosol)

93. Acetyl-CoA:carbon-dioxide ligase (ADP-forming), EC 6.4.1.2
   Acetyl-CoA + Carboxybiotin-carboxyl-carrier protein → Malonyl-CoA + Holo-[carboxylase]  (cytosol)
   Genes: 1580_._127_._peg_._1130 and 1580_._127_._peg_._1131

94. biotin-carboxyl-carrier-protein:carbon-dioxide ligase (ADP-forming), EC 6.3.4.14
   ATP + H2CO3 + Holo-[carboxylase] ⇌ ADP + Phosphate + H+ + Carboxybiotin-carboxyl-carrier protein  (cytosol)
   Genes: 1580_._127_._peg_._1127 and 1580_._127_._peg_._1129

95. Acetyl-CoA:maltose O-acetyltransferase, EC 2.3.1.79
   Acetyl-CoA + Maltose → CoA + Acetyl-maltose  (cytosol)
   Genes: 1580_._127_._peg_._1764 or 1580_._127_._peg_._1961 or 1580_._127_._peg_._2178

96. Lysophospholipase L2 (2-acylglycerophosphoethanolamine, n-C18:1), EC 3.1.1.5
   H2O + 2-Acyl-sn-glycero-3-phosphoethanolamine octadec-11-enoyl ⇌ H+ + Glycerophosphoethanolamine + octadecenoate  (cytosol)
   Genes: 1580_._127_._peg_._1895 or 1580_._127_._peg_._1896

97. Lysophospholipase L2 (2-acylglycerophosphoethanolamine, n-C18:0), EC 3.1.1.5
   H2O + 2-Acyl-sn-glycero-3-phosphoethanolamine (n-C18:0) ⇌ H+ + Glycerophosphoethanolamine + ocdca  (cytosol)
   Genes: 1580_._127_._peg_._1895 or 1580_._127_._peg_._1896

98. Lysophospholipase L1 (2-acylglycerophosphoethanolamine, n-C14:0) (periplasm), EC 3.1.1.5
   H2O + 1-Acyl-sn-glycero-3-phosphoethanolamine tetradecanoyl ⇌ H+ + Glycerophosphoethanolamine + Myristic acid  (cytosol)
   Genes: 1580_._127_._peg_._1895 or 1580_._127_._peg_._1896

99. Lysophospholipase L1 (2-acylglycerophosphoethanolamine, n-C12:0) (periplasm), EC 3.1.1.5
   H2O + 1-Acyl-sn-glycero-3-phosphoethanolamine dodecanoyl ⇌ H+ + Glycerophosphoethanolamine + ddca  (cytosol)
   Genes: 1580_._127_._peg_._1895 or 1580_._127_._peg_._1896

100. Lysophospholipase L1 (2-acylglycerophosphoethanolamine, n-C14:1) (periplasm), EC 3.1.1.5
   H2O + 1-Acyl-sn-glycero-3-phosphoethanolamine tetradec-7-enoyl ⇌ H+ + Glycerophosphoethanolamine + tetradecenoate  (cytosol)
   Genes: 1580_._127_._peg_._1895 or 1580_._127_._peg_._1896

101. Lysophospholipase L2 (2-acylglycerophosphoethanolamine, n-C16:1), EC 3.1.1.5
   H2O + 2-Acyl-sn-glycero-3-phosphoethanolamine hexadec-9-enoyl ⇌ H+ + Glycerophosphoethanolamine + hexadecenoate  (cytosol)
   Genes: 1580_._127_._peg_._1895 or 1580_._127_._peg_._1896

102. Lysophospholipase L1 (2-acylglycerophosphoglycerol, n-C16:1) (periplasm), EC 3.1.1.5
   H2O + 1-Acyl-sn-glycero-3-phosphoglycerol hexadec-9-enoyl ⇌ H+ + Glycerophosphoglycerol + hexadecenoate  (cytosol)
   Genes: 1580_._127_._peg_._1895 or 1580_._127_._peg_._1896

103. Lysophospholipase L2 (2-acylglycerophosphoglycerol, n-C12:0), EC 3.1.1.5
   H2O + 2-Acyl-sn-glycero-3-phosphoglycerol dodecanoyl ⇌ H+ + ddca + Glycerophosphoglycerol  (cytosol)
   Genes: 1580_._127_._peg_._1895 or 1580_._127_._peg_._1896